AGORA2 Mycobacterium abscessus M152: Methionine and cysteine metabolism
Organism: Mycobacterium abscessus M152
17 reactions and 20 genes.
Reactions are grouped by the subsystem they have in other AGORA2 strains.

1. Methyltransferase, EC 2.1.1.-
   5 Methyltetrahydropteroyltri L glutamate + S-Adenosyl-L-homocysteine + proton <=> S-Adenosyl-L-methionine + Tetrahydropteroyltri L glutamate  (cytoplasm)
   Genes: Y1I_RS0119930

2. Adenosylhomocysteinase, EC 3.3.1.1
   S-Adenosyl-L-homocysteine + Water <=> Adenosine + L-homocysteine  (cytoplasm)
   Genes: Y1I_RS0107780

3. O-Acetyl-L-homoserine acetate-lyase, EC 2.5.1.49
   O-Acetyl-L-homoserine + Reduced thioredoxin + thiosulfate(2-) <=> Acetate + proton + L-homocysteine + Sulfite + Oxidized thioredoxin  (cytoplasm)
   Genes: Y1I_RS0108255 or Y1I_RS0111440

4. cysteine synthase (Thiosulfate), EC 2.5.1.47
   O-Acetyl-L-serine + Reduced thioredoxin + thiosulfate(2-) <=> Acetate + L-cysteine + proton + Sulfite + Oxidized thioredoxin  (cytoplasm)
   Genes: Y1I_RS0114940

5. Cysteine Desulfhydrase, EC 4.4.1.1
   L-cysteine + Water => Hydrogen sulfide + Ammonium + Pyruvate  (cytoplasm)
   Genes: Y1I_RS0115305 or Y1I_RS0106655

6. O-acetylhomoserine (thiol)-lyase, EC 2.5.1.49
   O-Acetyl-L-homoserine + Hydrogen sulfide => Acetate + proton + L-homocysteine  (cytoplasm)
   Genes: 1176125.3.1654.peg or 1176125.3.2282.peg

7. Cystathionine Beta-Synthase, EC 4.2.1.22
   L-homocysteine + L-serine => L-cystathionine + Water  (cytoplasm)
   Genes: 1176125.3.1963_7.peg or 1176125.3.221_7.peg or 1176125.3.2989_5.peg or 1176125.3.3065_8.peg

8. Cystathionine G-Lyase, EC 4.4.1.1
   L-cystathionine + Water => 2-Oxobutanoate + L-cysteine + Ammonium  (cytoplasm)
   Genes: Y1I_RS0106655 or Y1I_RS0115305

9. Methionine Synthase, EC 2.1.1.13
   5-Methyltetrahydrofolate + L-homocysteine => proton + L-methionine + 5,6,7,8-Tetrahydrofolate  (cytoplasm)
   Genes: 1176125.3.509.peg

10. Methionine Adenosyltransferase, EC 2.5.1.6
   ATP + Water + L-methionine => S-Adenosyl-L-methionine + hydrogenphosphate + Diphosphate  (cytoplasm)
   Genes: Y1I_RS0117190

11. L-methionine-S-oxide reductase, reversible, EC 1.8.4.13, 1.8.4.14
   L-Methionine Sulfoxide + Reduced thioredoxin <=> Water + L-methionine + Oxidized thioredoxin  (cytoplasm)
   Genes: Y1I_RS0122295

12. 5 methyltetrahydropteroyltriglutamate homocysteine S methyltransferase, EC 2.1.1.14
   5 Methyltetrahydropteroyltri L glutamate + L-homocysteine => L-methionine + Tetrahydropteroyltri L glutamate  (cytoplasm)
   Genes: 1176125.3.3969_18.peg

13. cysteine synthase, EC 2.5.1.47
   O-Acetyl-L-serine + Hydrogen sulfide => Acetate + L-cysteine + proton  (cytoplasm)
   Genes: 1176125.3.1963_7.peg or 1176125.3.221_7.peg or 1176125.3.2989_5.peg or 1176125.3.3065_8.peg

14. O-succinylhomoserine lyase (H2S), irreversible, EC 4.2.99.9
   Hydrogen sulfide + O-Succinyl-L-homoserine => proton + L-homocysteine + Succinate  (cytoplasm)
   Genes: Y1I_RS0111440 or Y1I_RS0108255

15. homoserine O-trans-acetylase, EC 2.3.1.31
   Acetyl-CoA + L-homoserine <=> O-Acetyl-L-homoserine + Coenzyme A  (cytoplasm)
   Genes: 1176125.3.1655.peg

16. RE3009C
   Phosphoadenosine phosphosulfate + Reduced thioredoxin => 2 proton + adenosine 3,5-bismonophosphate(4-) + Sulfite + Oxidized thioredoxin  (cytoplasm)
   Genes: Y1I_RS0104450 and Y1I_RS0104450

17. Serine acetyltransferase (EC 2.3.1.30)
   Acetyl-CoA + L-serine => O-Acetyl-L-serine + Coenzyme A  (cytoplasm)
   Genes: 1176125.3.1421_4.peg